Ubiquinone and other terpenoid-quinone biosynthesis in an organism or community that the file does not name
Subsystem of GFM_TBepimetabat4208_SEED_model (celawson87/reverseEcology), a genome-scale metabolic model of an organism or community that the file does not name. It holds 4 reactions and 4 genes.
The model file names no subsystems; reactions are grouped by the subsystem or pathway that their identifiers have in BiGG, VMH, KEGG or MetaCyc, so a group may be only a fragment of its pathway.

- Chorismate ⇌ Isochorismate in the cytosol_0. Chorismate hydroxymutase (EC 5.4.99.6), encoded by kb|g.236069.CDS.893.
- Isochorismate + H+ + 2-Oxoglutarate → 2-Succinyl-5-enolpyruvyl-6-hydroxy-3-cyclohexene-1-carboxylate + CO2 in the cytosol_0. 2-succinyl-5-enolpyruvyl-6-hydroxy-3-cyclohexene-1-carboxylate (EC 2.2.1.9), encoded by kb|g.236069.CDS.892.
- 2-Oxoglutarate + L-Tyrosine ⇌ p-hydroxyphenylpyruvate + L-Glutamate in the cytosol_0. L-Tyrosine:2-oxoglutarate aminotransferase (EC 2.6.1.5), encoded by kb|g.236069.CDS.507 and unknown gene.
- Succinylbenzoate + H+ + ATP + CoA → AMP + Succinylbenzoyl-CoA + PPi in the cytosol_0. O-Succinylbenzoate:CoA ligase (AMP-forming) (EC 6.2.1.26), encoded by kb|g.236069.CDS.610.

Genes: kb|g.236069.CDS.893, kb|g.236069.CDS.507, kb|g.236069.CDS.892, kb|g.236069.CDS.610